A KEGG organism pathway
Organism: Staphylococcus aureus subsp. aureus ECT-R 2 (MSSA) (Prokaryotes > Bacteria > Bacilli > Staphylococcus)
Derived from the reference map by orthology, which does not show that the pathway is active here.

Reaction sequence 1:
1) Acetyl-CoA <=> Acetyl phosphate. Acetyl-CoA + Orthophosphate <=> CoA + Acetyl phosphate (R00230, EC 2.3.1.8). Catalysed by phosphate acetyltransferase: pta (ECTR2_541).
2) Acetyl phosphate <=> Acetate. ATP + Acetate <=> ADP + Acetyl phosphate (R00315, EC 2.7.2.1). Catalysed by acetate kinase: ackA (ECTR2_1551).

Further reactions:
  L-Glutamate => 2-Oxoglutarate. L-Glutamate + NAD+ + H2O <=> 2-Oxoglutarate + Ammonia + NADH + H+ (R00243, EC 1.4.1.2). Catalysed by glutamate dehydrogenase: ECTR2_814.
  Taurine => 5-L-Glutamyl-taurine. (5-L-Glutamyl)-peptide + Taurine <=> Peptide + 5-L-Glutamyl-taurine (R01687, EC 2.3.2.2). Catalysed by gamma-glutamyltranspeptidase / glutathione hydrolase: ggt (ECTR2_170).
  L-Alanine <=> Pyruvate. L-Alanine + NAD+ + H2O <=> Pyruvate + Ammonia + NADH + H+ (R00396, EC 1.4.1.1). Catalysed by alanine dehydrogenase: ald (ECTR2_1293), ald (ECTR2_1549).

Name of this pathway: Taurine and hypotaurine metabolism - Staphylococcus aureus subsp. aureus ECT-R 2 (MSSA)
KEGG pathway suc00430
Class: Metabolism > Metabolism of other amino acids

Modules complete in this genome:
  Phosphate acetyltransferase-acetate kinase pathway, acetyl-CoA => acetate (M00579)
